reduced_model_S40 (LewisLabUCSD/iCHO3K): VITAMIN A METABOLISM
Organism: an organism or community that the file does not name
14 reactions and 27 genes.

1. NADP-Retinol Dehydrogenase (HMR_6632)
   NADP+ + all-trans-retinol => H+ + NADPH + all-trans-retinal  (endoplasmic reticulum)
   Genes: Rdh11 or Dhrs9 or Rdh8 or Rdh10 or Rdh12 or Dhrs3

2. RE2651 (RE2651R)
   all-trans-retinal <=> cis-9-retinal  (endoplasmic reticulum)

3. RE1901 (RE1901R)
   h2o + NAD+ + cis-9-retinal <=> 2 H+ + NADH + 9-cis-retinoate  (endoplasmic reticulum)

4. RE2658 (RE2658R)
   retinoate <=> 9-cis-retinoate  (endoplasmic reticulum)

5. Alcohol Dehydrogenase (HMR_6633)
   NAD+ + all-trans-retinol => H+ + NADH + all-trans-retinal  (endoplasmic reticulum)
   Genes: LOC100762147 or Rdh5 or Adhfe1 or LOC100760372 or LOC100767061 or Adh7 or Adh5 or LOC100767633

6. 13-cis-retinoic acid isomerase (RAI3)
   retinoate <=> 13-cis-retinoate  (cytosol)
   Genes: LOC100766772 or Gstp1

7. RE1903 (RE1903R)
   h2o + NAD+ + cis-13-retinal <=> 2 H+ + NADH + 13-cis-retinoate  (endoplasmic reticulum)

8. RE3050 (RE3050R)
   h2o + NAD+ + cis-13-retinal <=> 2 H+ + NADH + retinoate  (endoplasmic reticulum)

9. HMR_6701
   o2 + H+ + NADPH + retinoate => h2o + NADP+ + 4 hydroxy retinoic acid  (endoplasmic reticulum)
   Genes: LOC100755549

10. Glucuronosyltransferase (HMR_6705)
   udp-d-glucuronate + 4 hydroxy retinoic acid => H+ + udp c9h11n2o12p2 + rac-4-hydroxy-4-o-(beta-d-glucuronide)-all-trans-retinoate  (endoplasmic reticulum)
   Genes: LOC100762673 or LOC100751325 or LOC100755423 or LOC100763538 or LOC100762963 or LOC100763430

11. Lecithin retinol acyltransferase (11-cis) (LRAT1)
   phosphatidylcholine + 11-cis-retinol => lysophosphatidylcholine + fatty acid 11-cis-retinol  (cytosol)
   Genes: Lrat or Awat2 or Dgat1

12. retinyl ester hydrolase (11-cis) (RETH2)
   h2o + fatty acid 11-cis-retinol => H+ + r total 2 position + 11-cis-retinol  (cytosol)
   Genes: Rpe65

13. Lecithin retinol acyltransferase (9-cis) (LRAT2)
   phosphatidylcholine + 9-cis-retinol => lysophosphatidylcholine + fatty acid 9-cis-retinol  (cytosol)
   Genes: Awat2 or Dgat1

14. retinyl ester hydrolase (9-cis) (RETH1)
   h2o + fatty acid 9-cis-retinol => H+ + r total 2 position + 9-cis-retinol  (cytosol)
   Genes: Rpe65

Genes: Rdh11, Dhrs9, Rdh8, Rdh10, Rdh12, Dhrs3, LOC100762147, Rdh5, Adhfe1, LOC100760372, LOC100767061, Adh7, Adh5, LOC100767633, LOC100755549, LOC100762673, LOC100751325, LOC100755423, LOC100763538, LOC100762963, LOC100763430, Lrat, Awat2, Dgat1, LOC100766772, Gstp1, Rpe65